Organism: Saccharomyces cerevisiae
Category: Metabolic

Description:
The biosynthesis of cardiolipin (CL) begins in the endoplasmic reticulum. Glycerone phosphate interacts with an NADPH resulting in the release of NADP and glycerol 3-phosphate. Glycerol 3-phosphate reacts with glycerol-3-phosphate O-acyltransferase resulting in the release of 1-acyl-sn-glycerol 3-phosphate (lysophosphatidic acid or LysoPA). The resulting compound reacts with an acyl-CoA via lysophosphatidate acyltransferase, resulting in the release of a phosphatidic acid (PA or 1,2-diacyl-sn-glycerol 3-phosphate). Phosphatidic acid is transported to the mitochondrial outer membrane. Once in, it gets transported into the mitochondrial inner membrane. The phosphatidic acid reacts with cytidine triphosphate through a phosphatidate cytidyltransferase resulting in the release of a CDP-diacylglycerol (CDP-DG). The resulting compound reacts with a glycerol 3-phosphate through a CDP-diacylglycerol-glycerol-3-phosphate 3-phosphatidyltransferase resulting in the release of cytidine monophosphate and phosphatidylglycerophosphate (PGP). PGP reacts with phosphatidylglycerophosphatase GEP4 resulting in the release of phosphatidylglycerol (PG). PG reacts with a CDP-DG through a cardiolipin synthase resulting in the release of CL and cytidine monophosphate. Cardiolipin remodelling begins with the removal of an acyl chain to form 1-monolysocardiolipin (1-MLCL) via the lipase Cld1p. This is followed by the enzyme Taz1p transferring an acyl chain from a phospholipid (e.g. phosphatidylcholine) to reform cardiolipin.

Steps:
1. Hydrogen Ion + Glycerone phosphate + NADPH => NADP + Glycerol 3-phosphate
2. (2E)-Hexadecenoyl-CoA + Glycerol 3-phosphate => Coenzyme A + 1-palmitoylglycerol 3-phosphate; catalyst: Glycerol-3-phosphate O-acyltransferase (GPT2, SCT1)
3. Palmityl-CoA + 1-palmitoylglycerol 3-phosphate => Coenzyme A + PA(10:0/16:1(9Z)); catalyst: oleoyl-CoA: lysophosphatidate acyltransferase (LOA1, ALE1, TGL4, SLC1, TGL5)
4. Transport: PA(10:0/16:1(9Z)) [Mitochondrial Outer Membrane] => PA(10:0/16:1(9Z)) [Inner Membrane]; transporter: Ups1/Mdm35p heterodimer (UPS1, MDM35)
5. Transport: PA(10:0/16:1(9Z)) [Endoplasmic Reticulum] => PA(10:0/16:1(9Z)) [Mitochondrial Outer Membrane]; transporter: ERMES COMPLEX (MMM1, MDM12, MDM10, MDM34)
6. PA(10:0/16:1(9Z)) + Cytidine triphosphate + Hydrogen Ion => CDP-DG(10:0/16:1(9Z)) + Pyrophosphate; catalyst: Phosphatidate cytidylyltransferase (CDS1, TAM41); EC 2.7.7.41
7. CDP-DG(10:0/16:1(9Z)) + Glycerol 3-phosphate => Cytidine monophosphate + PGP(16:0/16:0) + Hydrogen Ion; catalyst: CDP-diacylglycerol--glycerol-3-phosphate 3-phosphatidyltransferase (PGS1); EC 2.7.8.5
8. Water + PGP(16:0/16:0) => PG(16:0/16:0) + Phosphate; catalyst: Phosphatidylglycerophosphatase GEP4, mitochondrial (GEP4); EC 3.1.3.27
9. PG(16:0/16:0) + CDP-DG(20:0/20:1(13Z)) => Cytidine monophosphate + CL(10:0/16:1(9Z)/20:0/20:1(13Z)) + Hydrogen Ion; catalyst: Cardiolipin synthase (CMP-forming) (CRD1); EC 2.7.8.41
10. CL(10:0/16:1(9Z)/20:0/20:1(13Z)) => CL(10:0/16:1(9Z)/20:0/20:1(13Z)) (the change is not specified)
11. CL(10:0/16:1(9Z)/20:0/20:1(13Z)) => 1-MLCL(0:0/10:0/16:1(9Z)/20:0); catalyst: lipase Cldp1 (CENPK1137D_3078)
12. 1-MLCL(0:0/10:0/16:1(9Z)/20:0) => 2-MLCL(10:0/16:1(9Z)/20:0/0:0)
13. 2-MLCL(10:0/16:1(9Z)/20:0/0:0) => 2-MLCL(10:0/16:1(9Z)/20:0/0:0) (the change is not specified)
14. 2-MLCL(10:0/16:1(9Z)/20:0/0:0) => CL(10:0/16:1(9Z)/20:0/20:1(13Z)); catalyst: transacylase Taz1p (CENPK1137D_1833)

Proteins:
Glycerol-3-phosphate O-acyltransferase 2 (GPT2, P36148); Glycerol-3-phosphate O-acyltransferase 1 (SCT1, P32784); acyl-CoA:lyso-phospholipid acyltransferase (ALE1, Q08548); Probable 1-acyl-sn-glycerol-3-phosphate acyltransferase (SLC1, P33333); Lipase 4 (TGL4, P36165); Lysophosphatidic acid:oleoyl-CoA acyltransferase 1 (LOA1, Q06508); Lipase 5 (TGL5, Q12043); CDP-diacylglycerol--glycerol-3-phosphate 3-phosphatidyltransferase (PGS1, P25578); Phosphatidate cytidylyltransferase, mitochondrial (TAM41, P53230); Phosphatidylglycerophosphatase GEP4, mitochondrial (GEP4, P38812); Protein UPS1, mitochondrial (UPS1, Q05776); Mitochondrial distribution and morphology protein 34 (MDM34, P53083); Phosphatidate cytidylyltransferase (CDS1, P38221); Mitochondrial distribution and morphology protein 35 (MDM35, O60200); Maintenance of mitochondrial morphology protein 1 (MMM1, P41800); Mitochondrial distribution and morphology protein 10 (MDM10, P18409); Mitochondrial distribution and morphology protein 12 (MDM12, Q92328); Cardiolipin synthase (CMP-forming) (CRD1, Q07560); lipase Cldp1 (CENPK1137D_3078, N1P9W4); transacylase Taz1p (CENPK1137D_1833, N1NWI7)

Metabolites:
(2E)-Hexadecenoyl-CoA; 1-MLCL(0:0/10:0/16:1(9Z)/20:0); 1-palmitoylglycerol 3-phosphate; 2-MLCL(10:0/16:1(9Z)/20:0/0:0); CDP-DG(10:0/16:1(9Z)); CDP-DG(20:0/20:1(13Z)); CL(10:0/16:1(9Z)/20:0/20:1(13Z)); Coenzyme A; Cytidine monophosphate; Cytidine triphosphate; Glycerol 3-phosphate; Glycerone phosphate; Hydrogen Ion; NADP; NADPH; PA(10:0/16:1(9Z)); PG(16:0/16:0); PGP(16:0/16:0); Palmityl-CoA; Phosphate; Pyrophosphate; Water

Pathway: Cardiolipin Biosynthesis CL(10:0/16:1(9Z)/20:0/20:1(13Z)) (SMP0004765, PW005563)